Pentose phosphate pathway in Gardnerella vaginalis
Subsystem of 2702.96 (emmamglass/bacterialvaginosis_interactions), a genome-scale metabolic model of Gardnerella vaginalis. It holds 15 reactions and 21 genes.
The model file names no subsystems; reactions are grouped by the subsystem or pathway that their identifiers have in BiGG, VMH, KEGG or MetaCyc, so a group may be only a fragment of its pathway.
Identifiers like gvg:HMPREF0421_20297 are KEGG genes, often of other species, which seem to stand in for this genome's matching genes.

1. Gluconokinase, EC 2.7.1.12
   GLCN + ATP ⇌ 6-Phospho-D-gluconate + ADP + H+  (cytosol)
   Genes: gvg:HMPREF0421_20297

2. Phosphogluconate Dehydrogenase (Decarboxylating), EC 1.1.1.351, 1.1.1.44
   NADP + 6-Phospho-D-gluconate ⇌ D-Ribulose5-phosphate + NADPH + CO2  (cytosol)
   Genes: gvg:HMPREF0421_20299 or snu:SPNA45_01674 or btp:D805_0181

3. 5-phosphoribose isomerase, EC 5.3.1.6
   ribose-5-phosphate ⇌ D-Ribulose5-phosphate  (cytosol)
   Genes: pdo:PSDT_1171

4. Erythrose-4-Phosphate Epimerase, EC 5.1.3.1
   D-Ribulose5-phosphate ⇌ D-Xylulose5-phosphate  (cytosol)
   Genes: pdo:PSDT_0784

5. D-Xylulose 5-Phosphate D-Glyceraldehyde-3-Phosphate-Lyase (Adding Phosphate; Acetyl-Phosphate-Forming), EC 4.1.2.22, 4.1.2.9
   Phosphate + D-Xylulose5-phosphate → H2O + Glyceraldehyde3-phosphate + Acetylphosphate  (cytosol)
   Genes: bado:BBMN23_0806

6. Transketolase, EC 2.2.1.1
   D-Xylulose5-phosphate + alpha-D-Ribose 5-phosphate ⇌ Sedoheptulose7-phosphate + Glyceraldehyde3-phosphate  (cytosol)
   Genes: sij:SCIP_0664

7. D-Fructose 6-phosphate:D-glyceraldehyde-3-phosphate glycolaldehyde transferase, EC 2.2.1.1
   D-Xylulose5-phosphate + D-Erythrose4-phosphate ⇌ Glyceraldehyde3-phosphate + 6-O-phosphonato-beta-D-fructofuranose  (cytosol)
   Genes: sij:SCIP_0664

8. Transaldolase, EC 2.2.1.2
   Glyceraldehyde3-phosphate + Sedoheptulose7-phosphate ⇌ D-fructose-6-phosphate + D-Erythrose4-phosphate  (cytosol)
   Genes: blm:BLLJ_1096

9. 6-Phosphogluconolactonase, EC 3.1.1.31
   H2O + 6-phospho-D-glucono-1-5-lactone ⇌ H+ + 6-Phospho-D-gluconate  (cytosol)
   Genes: bast:BAST_0224

10. Ribokinase, EC 2.7.1.15
   D-Ribose + ATP ⇌ ADP + H+ + ribose-5-phosphate  (cytosol)
   Genes: blo:BL1772 or csh:Closa_3281 or pmib:BB2000_1246 or mbj:KQ51_01759 or svi:Svir_18020 or blau:DQQ01_03490

11. 5-phosphoribose pyrophosphorylase, EC 2.7.6.1
   ribose-5-phosphate + ATP ⇌ AMP + H+ + PRPP  (cytosol)
   Genes: bln:Blon_1726

12. Deoxyribokinase, EC 2.7.1.15
   deoxyribose-5-phosphate + ADP + H+ ⇌ Thyminose + ATP  (cytosol)
   Genes: blo:BL1772 or csh:Closa_3281 or pmib:BB2000_1246 or mbj:KQ51_01759 or svi:Svir_18020 or blau:DQQ01_03490

13. Phosphoglucomutase, EC 5.4.2.2, 5.4.2.7
   Ribose 1-phosphate ⇌ alpha-D-Ribose 5-phosphate  (cytosol)
   Genes: sij:SCIP_0358 or salx:SALLE_v1c03860

14. ATP:(R)-glycerate 2-phosphotransferase, EC 2.7.1.-, 2.7.1.165, 2.7.1.31
   Glycerate + ATP ⇌ ADP + H+ + 2-Phospho-D-glycerate  (cytosol)
   Genes: sij:SCIP_0126

15. 6-phosphoglucose dehydrogenase, EC 1.1.1.49
   NADP + beta-D-Glucose 6-phosphate ⇌ 6-phospho-D-glucono-1-5-lactone + NADPH + H+  (cytosol)
   Genes: sij:SCIP_0046